Murein Recycling in Burkholderia gladioli
Subsystem of Burkholderia.gladioli_11_model (LanCong07/maize), a genome-scale metabolic model of Burkholderia gladioli. It holds 3 reactions.
The model file names no subsystems; reactions are grouped by the subsystem or pathway that their identifiers have in BiGG, VMH, KEGG or MetaCyc, so a group may be only a fragment of its pathway.

1. Tetrapeptide (LalaDgluMdapDala) transport via ABC system (periplasm) (4PEPTabcpp)
   L-alanine-D-glutamate-meso-2,6-diaminoheptanedioate-D-alanine [periplasm] + ATP [cytosol] + H2O [cytosol] → L-alanine-D-glutamate-meso-2,6-diaminoheptanedioate-D-alanine [cytosol] + ADP [cytosol] + H+ [cytosol] + Phosphate [cytosol]

2. UDP-N-acetylmuramate:L-alanyl-gamma-D-glutamyl-meso-diaminopimelate-D-alanine ligase (UM4PL)
   L-alanine-D-glutamate-meso-2,6-diaminoheptanedioate-D-alanine + ATP + UDP-N-acetylmuramate → ADP + H+ + Phosphate + UDP-N-acetylmuramoyl-L-alanyl-D-gamma-glutamyl-meso-2,6-diaminopimelate-D-alanine  (cytosol)

3. UDP-N-acetylmuramoyl-L-alanyl-D-gamma-glutamyl-meso-2,6-diaminopimelate-D-alanine L,D-carboxypeptidase (UM4PCP)
   H2O + UDP-N-acetylmuramoyl-L-alanyl-D-gamma-glutamyl-meso-2,6-diaminopimelate-D-alanine → D-Alanine + UDP-N-acetylmuramoyl-L-alanyl-D-gamma-glutamyl-meso-2,6-diaminopimelate  (cytosol)